Lactobacillus murinus strain KM-1 (Tjmoutinho/Lactobacillus): Streptomycin biosynthesis
Organism: Ligilactobacillus murinus
7 reactions and 8 genes.
The model file names no subsystems; reactions are grouped by the subsystem or pathway that their identifiers have in BiGG, VMH, KEGG or MetaCyc, so a group may be only a fragment of its pathway.

reaction | equation | compartment | EC | gene rule | PMID
dTTP:alpha-D-glucose-1-phosphate thymidylyltransferase | Glucose-1-phosphate + TTP <-> PPi + dTDPglucose | cytosol | 2.7.7.24 | 1622_._16_._peg_._255 | -
dTDPglucose 4,6-hydro-lyase | dTDPglucose -> H2O + dTDP-4-oxo-6-deoxy-D-glucose | cytosol | 4.2.1.46 | 1622_._16_._peg_._253 | -
dTDP-4-dehydro-6-deoxy-D-glucose 3,5-epimerase | dTDP-4-oxo-6-deoxy-D-glucose <-> dTDP-4-oxo-L-rhamnose | cytosol | 5.1.3.13 | 1622_._16_._peg_._254 | -
dTDP-6-deoxy-L-mannose:NADP+ 4-oxidoreductase | NADP + dTDP-rhamnose <-> NADPH + H+ + dTDP-4-oxo-L-rhamnose | cytosol | 1.1.1.133 | 1622_._16_._peg_._252 or 1622_._16_._peg_._252 | -
1D-myo-Inositol 3-phosphate phosphohydrolase | H2O + Inositol 3-phosphate -> Phosphate + L-Inositol | cytosol | 3.1.3.25 | 1622_._16_._peg_._183 | -
ATP:streptomycin 6-phosphotransferase | ATP + Streptomycin <-> ADP + Streptomycin 6-phosphate | cytosol | 2.7.1.72 | 1622_._16_._peg_._40 or 1622_._16_._peg_._484 | -
ATP:D-glucose 6-phosphotransferase | ATP + D-Glucose <-> ADP + H+ + D-glucose-6-phosphate | cytosol | 2.7.1.1, 2.7.1.2 | 1622_._16_._peg_._1375 | -